SRR9222231.asm1 (Gibbons-Lab/2021_microbiome_course_data): Pantothenate and CoA biosynthesis
Organism: an organism or community that the file does not name
3 reactions and 1 gene.
The model file names no subsystems; reactions are grouped by the subsystem or pathway that their identifiers have in BiGG, VMH, KEGG or MetaCyc, so a group may be only a fragment of its pathway.

- 2-Dehydropantoate <=> 3-Methyl-2-oxobutanoate + Formaldehyde in the cytosol. 2-dehydropantoate formaldehyde-lyase (3-methyl-2-oxobutanoate-forming) (EC 2.1.2.11, 4.1.2.12), no gene assigned. Rhea 23276, 23277; KEGG R01216; MetaNetX MNXR94792.
- H2O + Holo[acp] => Apo[acp] + 2 H+ + Pantetheine 4'-phosphate in the cytosol. ACPPD, encoded by k79_14_70.
- Apo[acp] + CoA => Holo[acp] + Adenosine 3',5'-bisphosphate in the cytosol. HACPS, no gene assigned.